Lactobacillus sp. wkB10 (Tjmoutinho/Lactobacillus): Glycolysis / Gluconeogenesis
Organism: Lactobacillus sp. wkB10
12 reactions and 23 genes.
The model file names no subsystems; reactions are grouped by the subsystem or pathway that their identifiers have in BiGG, VMH, KEGG or MetaCyc, so a group may be only a fragment of its pathway.

reaction | equation | compartment | EC | gene rule | PMID
Salicin 6-phosphate glucohydrolase | H2O + Salicin-6P → beta-D-Glucose 6-phosphate + Saligenin | cytosol | 3.2.1.86 | (1545701_._3_._peg_._1678 or 1545701_._3_._peg_._1931 or 1545701_._3_._peg_._261 or 1545701_._3_._peg_._27 or 1545701_._3_._peg_._271 or 1545701_._3_._peg_._335 or 1545701_._3_._peg_._405 or 1545701_._3_._peg_._524 or 1545701_._3_._peg_._792) or (1545701_._3_._peg_._1678 or 1545701_._3_._peg_._1931 or 1545701_._3_._peg_._261 or 1545701_._3_._peg_._27 or 1545701_._3_._peg_._271 or 1545701_._3_._peg_._335 or 1545701_._3_._peg_._405 or 1545701_._3_._peg_._524 or 1545701_._3_._peg_._792) | -
beta-D-Glucose 6-phosphate ketol-isomerase | beta-D-Glucose 6-phosphate ⇌ D-fructose-6-phosphate | cytosol | 5.3.1.9 | 1545701_._3_._peg_._256 | -
alpha-D-Glucose 6-phosphate ketol-isomerase | D-glucose-6-phosphate ⇌ beta-D-Glucose 6-phosphate | cytosol | 5.1.3.15, 5.3.1.9 | 1545701_._3_._peg_._256 | -
D-Glyceraldehyde-3-phosphate:NAD+ oxidoreductase(phosphorylating) | NAD + Phosphate + Glyceraldehyde3-phosphate ⇌ NADH + H+ + 1,3-Bisphospho-D-glycerate | cytosol | 1.2.1.12, 1.2.1.59 | 1545701_._3_._peg_._1642 or 1545701_._3_._peg_._179 | -
ATP:3-phospho-D-glycerate 1-phosphotransferase | ATP + 3-Phosphoglycerate ⇌ ADP + 1,3-Bisphospho-D-glycerate | cytosol | 2.7.2.3 | 1545701_._3_._peg_._180 | -
(S)-Lactate:NAD+ oxidoreductase | NAD + L-Lactate ⇌ NADH + Pyruvate + H+ | cytosol | 1.1.1.27 | (1545701_._3_._peg_._1063 or 1545701_._3_._peg_._1830 or 1545701_._3_._peg_._709) or (1545701_._3_._peg_._1063 or 1545701_._3_._peg_._1830 or 1545701_._3_._peg_._709) | -
ATP:pyruvate 2-O-phosphotransferase | ATP + Pyruvate ⇌ ADP + Phosphoenolpyruvate + H+ | cytosol | 2.7.1.40 | 1545701_._3_._peg_._906 | -
2-phospho-D-glycerate hydro-lyase (phosphoenolpyruvate-forming) | 2-Phospho-D-glycerate ⇌ H2O + Phosphoenolpyruvate | cytosol | 4.2.1.11 | 1545701_._3_._peg_._1017 | -
D-glyceraldehyde-3-phosphate aldose-ketose-isomerase | Glyceraldehyde3-phosphate ⇌ Glycerone-phosphate | cytosol | 5.3.1.1 | 1545701_._3_._peg_._798 or 1545701_._3_._peg_._181 | -
Arbutin 6-phosphate glucohydrolase | H2O + Arbutin-6P → Quinol + beta-D-Glucose 6-phosphate | cytosol | 3.2.1.86 | (1545701_._3_._peg_._1678 or 1545701_._3_._peg_._1931 or 1545701_._3_._peg_._261 or 1545701_._3_._peg_._27 or 1545701_._3_._peg_._271 or 1545701_._3_._peg_._335 or 1545701_._3_._peg_._405 or 1545701_._3_._peg_._524 or 1545701_._3_._peg_._792) or (1545701_._3_._peg_._1678 or 1545701_._3_._peg_._1931 or 1545701_._3_._peg_._261 or 1545701_._3_._peg_._27 or 1545701_._3_._peg_._271 or 1545701_._3_._peg_._335 or 1545701_._3_._peg_._405 or 1545701_._3_._peg_._524 or 1545701_._3_._peg_._792) | -
2-Phospho-D-glycerate 2,3-phosphomutase | 2-Phospho-D-glycerate ⇌ 3-Phosphoglycerate | cytosol | 5.4.2.1, 5.4.2.11, 5.4.2.12 | 1545701_._3_._peg_._1355 or 1545701_._3_._peg_._429 | -
alpha-D-Glucose 1-phosphate 1,6-phosphomutase | Glucose-1-phosphate ⇌ D-glucose-6-phosphate | cytosol | 5.4.2.2, 5.4.2.5 | 1545701_._3_._peg_._263 | -

Genes: 1545701_._3_._peg_._906, 1545701_._3_._peg_._1678, 1545701_._3_._peg_._1931, 1545701_._3_._peg_._261, 1545701_._3_._peg_._27, 1545701_._3_._peg_._271, 1545701_._3_._peg_._335, 1545701_._3_._peg_._405, 1545701_._3_._peg_._524, 1545701_._3_._peg_._792, 1545701_._3_._peg_._1642, 1545701_._3_._peg_._179, 1545701_._3_._peg_._256, 1545701_._3_._peg_._1063, 1545701_._3_._peg_._1830, 1545701_._3_._peg_._709, 1545701_._3_._peg_._798, 1545701_._3_._peg_._181, 1545701_._3_._peg_._180, 1545701_._3_._peg_._1355, 1545701_._3_._peg_._429, 1545701_._3_._peg_._1017, 1545701_._3_._peg_._263